One subsystem of EMBL GEMs Achromobacter xylosoxidans NCTC10807, a genome-scale metabolic model of Achromobacter xylosoxidans NCTC10807: 14 reactions and 8 genes.
The model file names no subsystems; reactions are grouped by the subsystem or pathway that their identifiers have in BiGG, VMH, KEGG or MetaCyc, so a group may be only a fragment of its pathway.

1. Arginase, EC 3.5.3.1
   L-Arginine + H2O => Urea + L Ornithine  (cytosol)
   Genes: WP_006386468.1

2. Ornithine transacetylase, EC 2.3.1.35
   N2-Acetyl-L-ornithine + L-Glutamate <=> N-Acetyl-L-glutamate + L Ornithine  (cytosol)

3. D alanyl aminopeptidase, EC 3.4.13.22
   D-Alanyl-D-alanine + H2O => 2 D-Alanine  (extracellular space)
   Genes: WP_020924656.1

4. Dihydroxy acid dehydratase  2 3 dihydroxy 3 methylpentanoate
   (R)-2,3-Dihydroxy-3-methylpentanoate => H2O + R 2 Oxo 3 methylpentanoate  (cytosol)
   Genes: WP_006385339.1

5. Isoleucine dehydrogenase, EC 1.4.1.20, 1.4.1.9
   H2O + L-Isoleucine + NAD+ <=> H+ + NADH + Ammonium + R 2 Oxo 3 methylpentanoate  (cytosol)

6. Gamma glutamyltransferase, EC 3.4.19, 3.4.19.13
   Reduced glutathione + H2O <=> Cys-Gly + L-Glutamate  (extracellular space)
   Genes: WP_054442968.1

7. Histidinol phosphate transaminase, EC 2.6.1.9
   L-Glutamate + 3-(Imidazol-4-yl)-2-oxopropyl phosphate => 2-Oxoglutarate + H+ + L-Histidinol phosphate  (cytosol)
   Genes: WP_006388259.1

8. Methylmalonate semialdehyde dehydrogenase  acylating
   CoA + NAD+ + S Methylmalonate semialdehyde => CO2 + NADH + Propanoyl-CoA  (cytosol)

9. Sulfinoalanine decarboxylase, EC 4.1.1.15, 4.1.1.29
   L-Cysteate => CO2 + Taurine  (cytosol)

10. O succinylhomoserine lyase  methanethiol, EC 4.2.99.9
   O-Succinyl-L-homoserine + Methanethiol => H+ + L-Methionine + Succinate  (cytosol)

11. L methionine S oxide reductase  H2O2
   Hydrogen peroxide + L-Methionine => H2O + L Methionine S oxide  (cytosol)
   Genes: msrA

12. L methionine S oxide reductase  trdrd, EC 1.8.4.13, 1.8.4.14
   Reduced thioredoxin + L Methionine S oxide => H2O + L-Methionine + Oxidized thioredoxin  (cytosol)
   Genes: msrA

13. Tryptophanase  L cysteine, EC 4.4.1.1, 4.4.1.28, 4.4.1.8
   L-Cysteine + H2O => H+ + Hydrogen sulfide + Ammonium + Pyruvate  (cytosol)
   Genes: WP_081247870.1

14. 2 keto 4 methylthiobutyrate transamination
   L-Aspartate + 2-keto-4-methylthiobutyrate => L-Methionine + Oxaloacetate  (cytosol)
   Genes: I6I48_RS21685

Genes: WP_006386468.1, WP_020924656.1, WP_006385339.1, WP_054442968.1, WP_006388259.1, msrA, WP_081247870.1, I6I48_RS21685

Subsystem: Amino acids and related molecules